Reactions with no subsystem in Aphanizomenon flos aquae NIES 81
Subsystem of EMBL GEMs Aphanizomenon flos aquae NIES 81, a genome-scale metabolic model of Aphanizomenon flos aquae NIES 81. It holds 12 reactions and 8 genes.

1. L-alanine dehydrogenase, EC 1.4.1.1
   H+ + Nicotinamide adenine dinucleotide - reduced + Ammonium + Pyruvate → L-Alanine + H2O + Nicotinamide adenine dinucleotide  (cytosol)
   Genes: WP_027402035.1

2. Biomass reaction
   0.000215957 10-Formyltetrahydrofolate + 0.497466 L-Alanine + 0.000215957 S-Adenosyl-L-methionine + 0.286451 L-Arginine + 0.233442 L-Asparagine + 0.233442 L-Aspartate + 52.4155 ATP + 0.00504062 Calcium + 0.00504062 Chloride + 0.000557809 Coenzyme A + 9.68419e-05 Co2+ + 0.129292 CTP + 0.000686609 Cu2+ + 0.0886878 L-Cysteine + 0.0253397 DATP + 0.0261638 DCTP + 0.0261638 DGTP + 0.0253397 DTTP + 0.000215957 Flavin adenine dinucleotide oxidized + 0.00650293 Fe2+ + 0.00756142 Fe3+ + 0.254849 L-Glutamine + 0.254849 L-Glutamate + 0.59329 Glycine + 0.208303 GTP + 47.0666 H2O + 0.0917461 L-Histidine + 0.281354 L-Isoleucine + 0.189029 Potassium + 0.436303 L-Leucine + 0.332324 L-Lysine + 0.148832 L-Methionine + 0.00840103 Magnesium + 0.000215957 5,10-Methylenetetrahydrofolate + 0.000669178 Mn2+ + 9.68419e-05 Menaquinol 8 + 0.00177318 Nicotinamide adenine dinucleotide + 0.000432883 Nicotinamide adenine dinucleotide phosphate + 0.179414 L-Phenylalanine + 0.214074 L-Proline + 0.000215957 Pyridoxal 5'-phosphate + 0.000215957 Riboflavin + 0.208977 L-Serine + 0.004201 Sulfate + 0.000215957 5,6,7,8-Tetrahydrofolate + 0.000215957 Thiamine diphosphate + 0.245675 L-Threonine + 0.0550478 L-Tryptophan + 0.133541 L-Tyrosine + 0.0968419 Undecaprenyl-diphospho-N-acetylmuramoyl-(N-acetylglucosamine)-L-ala-D-glu-meso-2,6-diaminopimeloyl-D-ala-D-ala + 0.139553 UTP + 0.409798 L-Valine + 0.000330231 Zinc → 52.2462 ADP + 52.2462 H+ + 52.242 Phosphate + 0.749462 Diphosphate  (cytosol)

3. Cysteine transaminase irreversible, EC 2.6.1.3
   L-Glutamate + Mercaptopyruvate → 2-Oxoglutarate + L-Cysteine  (cytosol)

4. Cysteine lyase (nadph)
   L-Cysteine + H+ + Nicotinamide adenine dinucleotide phosphate - reduced → L-Alanine + Hydrogen sulfide + Nicotinamide adenine dinucleotide phosphate  (cytosol)
   Genes: WP_027403363.1

5. SCYSSL
   2 Reduced glutathione + S-Sulfo-L-cysteine ⇌ L-Cysteine + Oxidized glutathione + H+ + Sulfite  (cytosol)

6. Sulfite reductase (ferredoxin dependent)
   8 H+ + Sulfite + 3 Ferredoxin (reduced form 4:2) → 3 H2O + Hydrogen sulfide + 3 Ferredoxin (oxidized form 4:2)  (cytosol)

7. Oxygen Independent coproporphyrinogen-III oxidase
   2 S-Adenosyl-L-methionine + Coproporphyrinogen III + 2 Nicotinamide adenine dinucleotide phosphate - reduced + 2 Ferredoxin (oxidized form 4:2) → 2 CO2 + 2 5'-Deoxyadenosine + 2 H+ + 2 L-Methionine + 2 Nicotinamide adenine dinucleotide phosphate + Protoporphyrinogen IX + 2 Ferredoxin (reduced form 4:2)  (cytosol)
   Genes: WP_027403693.1

8. Ferredoxin thioredoxin reductase, EC 1.8.7.2
   2 H+ + Oxidized thioredoxin + 2 Reduced ferredoxin → Reduced thioredoxin + 2 Oxidized ferredoxin  (cytosol)
   Genes: WP_027400682.1

9. Glutaredoxin reductase, EC 1.8.4.2
   Glutaredoxin (oxidized) + 2 Reduced glutathione → Glutaredoxin (reduced) + Oxidized glutathione  (cytosol)
   Genes: WP_027403344.1 or WP_027404949.1

10. Acetohydroxy acid isomeroreductase, EC 1.1.1.86
   (S)-2-Acetolactate + H+ + Nicotinamide adenine dinucleotide phosphate - reduced → (R)-2,3-Dihydroxy-3-methylbutanoate + Nicotinamide adenine dinucleotide phosphate  (cytosol)
   Genes: WP_027403436.1

11. Nicotinate phosphoribosyltransferase
   Nicotinate D-ribonucleotide + Diphosphate ⇌ H+ + Nicotinate + 5-Phospho-alpha-D-ribose 1-diphosphate  (cytosol)
   Genes: WP_027404134.1

12. Succinyldiaminopimelate transaminase, EC 2.6.1.17
   L-Glutamate + N-Succinyl-2-L-amino-6-oxoheptanedioate → 2-Oxoglutarate + N-Succinyl-LL-2,6-diaminoheptanedioate  (cytosol)

Genes: WP_027402035.1, WP_027403693.1, WP_027403363.1, WP_027400682.1, WP_027403344.1, WP_027404949.1, WP_027403436.1, WP_027404134.1